Cardiolipin Biosynthesis CL(16:0/22:5(7Z,10Z,13Z,16Z,19Z)/18:1(9Z)/18:4(6Z,9Z,12Z,15Z)) (SMP0208025)

Organism: Homo sapiens
Category: Metabolic

Summary:
Cardiolipin (CL) is an important component of the inner mitochondrial membrane where it constitutes about 20% of the total lipid composition. It is essential for the optimal function of numerous enzymes that are involved in mitochondrial energy metabolism (Wikipedia). Cardiolipin biosynthesis occurs mainly in the mitochondria, but there also exists an alternative synthesis route for CDP-diacylglycerol that takes place in the endoplasmic reticulum. This second route may supplement this pathway. All membrane-localized enzymes are coloured dark green in the image. First, dihydroxyacetone phosphate (or glycerone phosphate) from glycolysis is used by the cytosolic enzyme glycerol-3-phosphate dehydrogenase [NAD(+)] to synthesize sn-glycerol 3-phosphate. Second, the mitochondrial outer membrane enzyme glycerol-3-phosphate acyltransferase esterifies an acyl-group to the sn-1 position of sn-glycerol 3-phosphate to form 1-acyl-sn-glycerol 3-phosphate (lysophosphatidic acid or LPA). Third, the enzyme 1-acyl-sn-glycerol-3-phosphate acyltransferase converts LPA into phosphatidic acid (PA or 1,2-diacyl-sn-glycerol 3-phosphate) by esterifying an acyl-group to the sn-2 position of the glycerol backbone. PA is then transferred to the inner mitochondrial membrane to continue cardiolipin synthesis. Fourth, magnesium-dependent phosphatidate cytidylyltransferase catalyzes the conversion of PA into CDP-diacylglycerol. Fifth, CDP-diacylglycerol--glycerol-3-phosphate 3-phosphatidyltransferase synthesizes phosphatidylglycerophosphate (PGP). Sixth, phosphatidylglycerophosphatase and protein-tyrosine phosphatase dephosphorylates PGP to form phosphatidylglycerol (PG). Last, cardiolipin synthase catalyzes the synthesis of cardiolipin by transferring a phosphatidyl group from a second CDP-diacylglycerol to PG. It requires a divalent metal cation cofactor.

Proteins:
Glycerol-3-phosphate dehydrogenase [NAD(+)], cytoplasmic (GPD1, P21695); 1-Acyl-sn-glycerol-3-phosphate acyltransferase epsilon (AGPAT5, Q9NUQ2); Phosphatidate cytidylyltransferase 2 (CDS2, O95674); CDP-diacylglycerol--glycerol-3-phosphate 3-phosphatidyltransferase, mitochondrial (PGS1, Q32NB8); Phosphatidylglycerophosphatase and protein-tyrosine phosphatase 1 (PTPMT1, Q8WUK0); Cardiolipin synthase (CRLS1, Q9UJA2); Glycerol-3-phosphate acyltransferase

Genes in the diagram:
GPAM

Metabolites:
CDP-DG(16:0/22:5(7Z,10Z,13Z,16Z,19Z)); Clupanodonoyl-CoA; Coenzyme A; Cytidine monophosphate; Cytidine triphosphate; Dihydroxyacetone phosphate; Glycerol 3-phosphate; Hydrogen Ion; LysoPA(16:0/0:0); NAD; NADH; PA(16:0/22:5(7Z,10Z,13Z,16Z,19Z)); PG(16:0/16:0); PGP(16:0/22:5(7Z,10Z,13Z,16Z,19Z)); Phosphate; Pyrophosphate; Water

Reactions among these elements:
1. Dihydroxyacetone phosphate + NADH => Glycerol 3-phosphate + NAD; enzyme: Glycerol-3-phosphate dehydrogenase [NAD(+)], cytoplasmic (GPD1)
2. LysoPA(16:0/0:0) + Clupanodonoyl-CoA => PA(16:0/22:5(7Z,10Z,13Z,16Z,19Z)) + Coenzyme A; enzyme: 1-Acyl-sn-glycerol-3-phosphate acyltransferase epsilon (AGPAT5)
3. Cytidine triphosphate + PA(16:0/22:5(7Z,10Z,13Z,16Z,19Z)) => Pyrophosphate + CDP-DG(16:0/22:5(7Z,10Z,13Z,16Z,19Z)); enzyme: Phosphatidate cytidylyltransferase 2 (CDS2)
4. CDP-DG(16:0/22:5(7Z,10Z,13Z,16Z,19Z)) + Glycerol 3-phosphate => PGP(16:0/22:5(7Z,10Z,13Z,16Z,19Z)) + Cytidine monophosphate; enzyme: CDP-diacylglycerol--glycerol-3-phosphate 3-phosphatidyltransferase, mitochondrial (PGS1)

References:
PMID 16678169, PMID 21173190, PMID 22409430, PMID 16460752, PMID 24549054, PMID 7772607, PMID 14702039, PMID 17974005